A KEGG organism pathway
Organism: Mycoplasmopsis arginini (Prokaryotes > Bacteria > Mycoplasmatota > Mycoplasmopsis)
The steps and any description are KEGG's general ones. This genome's genes are matched to them by orthology.

Reaction sequence 1
1. Glycerone phosphate <=> D-Glyceraldehyde 3-phosphate. D-Glyceraldehyde 3-phosphate <=> Glycerone phosphate (R01015, EC 5.3.1.1). Catalysed by triosephosphate isomerase (TIM): tpiA (MARG145_0146).
2. D-Glyceraldehyde 3-phosphate <=> 3-Phospho-D-glyceroyl phosphate. D-Glyceraldehyde 3-phosphate + Orthophosphate + NAD+ <=> 3-Phospho-D-glyceroyl phosphate + NADH + H+ (R01061, EC 1.2.1.12). Catalysed by glyceraldehyde 3-phosphate dehydrogenase (phosphorylating): gapA (MARG145_0521).
3. 3-Phospho-D-glyceroyl phosphate <=> 3-Phospho-D-glycerate. ATP + 3-Phospho-D-glycerate <=> ADP + 3-Phospho-D-glyceroyl phosphate (R01512, EC 2.7.2.3). Catalysed by phosphoglycerate kinase: pgk (MARG145_0749).
4. 3-Phospho-D-glycerate <=> 2-Phospho-D-glycerate. 2-Phospho-D-glycerate <=> 3-Phospho-D-glycerate (R01518, EC 5.4.2.12). Catalysed by 2,3-bisphosphoglycerate-independent phosphoglycerate mutase: gpmI (MARG145_0602).
5. 2-Phospho-D-glycerate <=> Phosphoenolpyruvate. 2-Phospho-D-glycerate <=> Phosphoenolpyruvate + H2O (R00658, EC 4.2.1.11). Catalysed by enolase 1/2/3: eno (MARG145_0781).
6. Phosphoenolpyruvate => Pyruvate. ATP + Pyruvate <=> ADP + Phosphoenolpyruvate (R00200, EC 2.7.1.40). Catalysed by pyruvate kinase: pykF (MARG145_0532).

Reaction sequence 2 (genes listed for only part of it)
1. CO2 + D-Ribulose 1,5-bisphosphate => 3-Phospho-D-glycerate. Reaction R00024. No gene is listed for this step.
2. 3-Phospho-D-glycerate <=> 3-Phospho-D-glyceroyl phosphate. Reaction R01512 (pgk), as in step 3 of reaction sequence 1.
3. 3-Phospho-D-glyceroyl phosphate <=> D-Glyceraldehyde 3-phosphate. Reaction R01061 (gapA), as in step 2 of reaction sequence 1.
4. D-Glyceraldehyde 3-phosphate <=> Glycerone phosphate. Reaction R01015 (tpiA), as in step 1 of reaction sequence 1.
5. D-Glyceraldehyde 3-phosphate + Glycerone phosphate <=> D-Fructose 1,6-bisphosphate. D-Fructose 1,6-bisphosphate <=> Glycerone phosphate + D-Glyceraldehyde 3-phosphate (R01068, EC 4.1.2.13). Catalysed by fructose-bisphosphate aldolase, class II: fba (MARG145_0667).
6. D-Fructose 1,6-bisphosphate => D-Fructose 6-phosphate. Reaction R00762. No gene is listed for this step.
7. D-Fructose 6-phosphate + D-Glyceraldehyde 3-phosphate <=> D-Erythrose 4-phosphate + D-Xylulose 5-phosphate (R01067, EC 2.2.1.1). Catalysed by transketolase: tktA (MARG145_0043).
8. D-Erythrose 4-phosphate + Glycerone phosphate => Sedoheptulose 1,7-bisphosphate. Sedoheptulose 1,7-bisphosphate <=> Glycerone phosphate + D-Erythrose 4-phosphate (R01829, EC 4.1.2.13). Catalysed by fructose-bisphosphate aldolase, class II: fba.
9. From the product of step 7: D-Erythrose 4-phosphate + D-Fructose 6-phosphate <=> Sedoheptulose 7-phosphate + D-Glyceraldehyde 3-phosphate. Reaction R08575. No gene is listed for this step.
10. From the product of step 8: Sedoheptulose 1,7-bisphosphate => Sedoheptulose 7-phosphate. Reaction R01845. No gene is listed for this step.
11. Sedoheptulose 7-phosphate + D-Glyceraldehyde 3-phosphate <=> D-Ribose 5-phosphate + D-Xylulose 5-phosphate (R01641, EC 2.2.1.1). Catalysed by transketolase: tktA.
12. D-Ribose 5-phosphate <=> D-Ribulose 5-phosphate (R01056, EC 5.3.1.6). Catalysed by ribose 5-phosphate isomerase B: rpiB (MARG145_0580).
13. From the product of step 11: D-Xylulose 5-phosphate <=> D-Ribulose 5-phosphate. D-Ribulose 5-phosphate <=> D-Xylulose 5-phosphate (R01529, EC 5.1.3.1). Catalysed by ribulose-phosphate 3-epimerase: rpe (MARG145_0571).
14. D-Ribulose 5-phosphate => D-Ribulose 1,5-bisphosphate. Reaction R01523. No gene is listed for this step.

Further reactions
- alpha-D-Glucose 6-phosphate <=> D-Fructose 6-phosphate (R13199, EC 5.3.1.9). Catalysed by glucose-6-phosphate isomerase: pgi (MARG145_0609).
- Glycine => L-Serine. 5,10-Methylenetetrahydrofolate + Glycine + H2O <=> Tetrahydrofolate + L-Serine (R00945, EC 2.1.2.1). Catalysed by glycine hydroxymethyltransferase: glyA (MARG145_0450).
- Acetate <=> Acetyl phosphate. ATP + Acetate <=> ADP + Acetyl phosphate (R00315, EC 2.7.2.1). Catalysed by acetate kinase: ackA (MARG145_0307).
- 10-Formyltetrahydrofolate => 5,10-Methenyltetrahydrofolate. 5,10-Methenyltetrahydrofolate + H2O <=> 10-Formyltetrahydrofolate + H+ (R01655, EC 3.5.4.9). Catalysed by methylenetetrahydrofolate dehydrogenase (NADP+) / methenyltetrahydrofolate cyclohydrolase: folD (MARG145_0080).
- 5,10-Methenyltetrahydrofolate => 5,10-Methylenetetrahydrofolate. 5,10-Methylenetetrahydrofolate + NADP+ <=> 5,10-Methenyltetrahydrofolate + NADPH (R01220, EC 1.5.1.5). Catalysed by methylenetetrahydrofolate dehydrogenase (NADP+) / methenyltetrahydrofolate cyclohydrolase: folD.
- D-Ribose 5-phosphate <=> 5-Phospho-alpha-D-ribose 1-diphosphate. ATP + D-Ribose 5-phosphate <=> AMP + 5-Phospho-alpha-D-ribose 1-diphosphate (R01049, EC 2.7.6.1). Catalysed by ribose-phosphate pyrophosphokinase: prsA (MARG145_0615).
- alpha-D-Glucose 6-phosphate <=> beta-D-Fructose 6-phosphate (R02740, EC 5.3.1.9). Catalysed by glucose-6-phosphate isomerase: pgi.
- Ammonia => Carbamoyl phosphate. ATP + Ammonia + HCO3- <=> ADP + Carbamoyl phosphate + H2O (R00150, EC 2.7.2.2). Catalysed by carbamate kinase: arcC (MARG145_0640).

Name of this pathway: Carbon metabolism - Mycoplasmopsis arginini
KEGG pathway marg01200
Class: Pathway map

Carbon metabolism is the most basic aspect of life. This map presents an overall view of central carbon metabolism, where the number of carbons is shown for each compound denoted by a circle, excluding a cofactor (CoA, CoM, THF, or THMPT) that is replaced by an asterisk. The map contains carbon utilization pathways of glycolysis (map00010), pentose phosphate pathway (map00030), and citrate cycle (map00020), and six known carbon fixation pathways (map00710 and map00720) as well as some pathways of methane metabolism (map00680). The six carbon fixation pathways are: (1) reductive pentose phosphate cycle (Calvin cycle) in plants and cyanobacteria that perform oxygenic photosynthesis, (2) reductive citrate cycle in photosynthetic green sulfur bacteria and some chemolithoautotrophs, (3) 3-hydroxypropionate bi-cycle in photosynthetic green nonsulfur bacteria, two variants of 4-hydroxybutyrate pathways in Crenarchaeota called (4) hydroxypropionate-hydroxybutyrate cycle and (5) dicarboxylate-hydroxybutyrate cycle, and (6) reductive acetyl-CoA pathway in methanogenic bacteria.

Modules complete in this genome
- Glycolysis, core module involving three-carbon compounds (M00002)
- PRPP biosynthesis, ribose-5P => PRPP (M00005)
